Lreu_draft_3 (Lactobacillus_reuteri_MM41A_GEM): Valine, leucine and isoleucine degradation
Organism: Limosilactobacillus reuteri
3 reactions and 4 genes.
The model file names no subsystems; reactions are grouped by the subsystem or pathway that their identifiers have in BiGG, VMH, KEGG or MetaCyc, so a group may be only a fragment of its pathway.

1. 2-oxoisovalerate dehydrogenase (acylating; 4-methyl-2-oxopentaoate) (OIVD1r), EC 1.2.1.-, 1.2.1.25
   4-Methyl-2-oxopentanoate + CoA + NAD+ -> CO2 + Isovaleryl-CoA + NADH  (cytosol)
   Genes: MBLCLPDI_00715 and MBLCLPDI_00714 and MBLCLPDI_00713 and MBLCLPDI_00716 Closed in the default model.

2. 2-oxoisovalerate dehydrogenase (acylating; 3-methyl-2-oxobutanoate) (OIVD2), EC 1.2.1.25
   3-Methyl-2-oxobutanoate + CoA + NAD+ -> CO2 + Isobutyryl-CoA + NADH  (cytosol)
   Genes: MBLCLPDI_00715 and MBLCLPDI_00714 and MBLCLPDI_00713 and MBLCLPDI_00716 Closed in the default model.

3. 2-oxoisovalerate dehydrogenase (acylating; 3-methyl-2-oxopentanoate) (OIVD3), EC 1.2.1.-, 1.2.1.25
   (S)-3-Methyl-2-oxopentanoate + CoA + NAD+ -> 2-Methylbutanoyl-CoA + CO2 + NADH  (cytosol)
   Genes: MBLCLPDI_00715 and MBLCLPDI_00714 and MBLCLPDI_00713 and MBLCLPDI_00716 Closed in the default model.

Genes: MBLCLPDI_00715, MBLCLPDI_00714, MBLCLPDI_00713, MBLCLPDI_00716